A KEGG organism pathway
Organism: Methylocystis parvus (Prokaryotes > Bacteria > Alphaproteobacteria > Methylocystis)
Genes are placed on KEGG's reference pathway by orthology. The organism may not use every step.
Only part of this genome's gene assignments is listed here. (part 1 of 2)

[Reaction sequence 1]
(1) UMP <=> UDP. ATP + UMP <=> ADP + UDP (R00158, EC 2.7.4.22). Catalysed by uridylate kinase: F7D14_00460.
(2) UDP <=> UTP. ATP + UDP <=> ADP + UTP (R00156, EC 2.7.4.6). Catalysed by nucleoside-diphosphate kinase: F7D14_16770.
(3) UTP => CTP. ATP + UTP + Ammonia <=> ADP + Orthophosphate + CTP (R00571, EC 6.3.4.2). Catalysed by CTP synthase: F7D14_03495. Alternatively: ATP + UTP + L-Glutamine + H2O <=> ADP + Orthophosphate + CTP + L-Glutamate (R00573, EC 6.3.4.2). Catalysed by CTP synthase: F7D14_03495.
(4) CTP <=> CDP. ATP + CDP <=> ADP + CTP (R00570, EC 2.7.4.6). Catalysed by nucleoside-diphosphate kinase: F7D14_16770.

[Reaction sequence 2]
(1) L-Aspartate => Iminoaspartate. L-Aspartate + Oxygen <=> Iminoaspartate + Hydrogen peroxide (R00481, EC 1.4.3.16). Catalysed by L-aspartate oxidase: F7D14_17335.
(2) Iminoaspartate => Quinolinate. Quinolinate + 2 H2O + Orthophosphate <=> Iminoaspartate + Glycerone phosphate (R04292, EC 2.5.1.72). Catalysed by quinolinate synthase: nadA (F7D14_17325).
(3) Quinolinate => Nicotinate D-ribonucleotide. Nicotinate D-ribonucleotide + Diphosphate + CO2 <=> Quinolinate + 5-Phospho-alpha-D-ribose 1-diphosphate (R03348, EC 2.4.2.19). Catalysed by nicotinate-nucleotide pyrophosphorylase (carboxylating): nadC (F7D14_17340).
(4) Nicotinate D-ribonucleotide => Deamino-NAD+. ATP + Nicotinate D-ribonucleotide <=> Diphosphate + Deamino-NAD+ (R03005, EC 2.7.7.18). Catalysed by nicotinate-nucleotide adenylyltransferase: F7D14_13775.
(5) Deamino-NAD+ => NAD+. ATP + Deamino-NAD+ + L-Glutamine + H2O <=> AMP + Diphosphate + NAD+ + L-Glutamate (R00257, EC 6.3.5.1). Catalysed by NAD+ synthase (glutamine-hydrolysing): F7D14_14985.

[Reaction sequence 3]
(1) Pantothenate => D-4'-Phosphopantothenate. ATP + Pantothenate <=> ADP + D-4'-Phosphopantothenate (R03018, EC 2.7.1.33). Catalysed by type I pantothenate kinase: F7D14_01145.
(2) D-4'-Phosphopantothenate => (R)-4'-Phosphopantothenoyl-L-cysteine. CTP + D-4'-Phosphopantothenate + L-Cysteine <=> CMP + Diphosphate + (R)-4'-Phosphopantothenoyl-L-cysteine (R04231, EC 6.3.2.5). Catalysed by phosphopantothenoylcysteine decarboxylase / phosphopantothenate---cysteine ligase: coaBC (F7D14_00030).
(3) (R)-4'-Phosphopantothenoyl-L-cysteine => Pantetheine 4'-phosphate. (R)-4'-Phosphopantothenoyl-L-cysteine <=> Pantetheine 4'-phosphate + CO2 (R03269, EC 4.1.1.36). Catalysed by phosphopantothenoylcysteine decarboxylase / phosphopantothenate---cysteine ligase: coaBC.
(4) Pantetheine 4'-phosphate => Dephospho-CoA. ATP + Pantetheine 4'-phosphate <=> Diphosphate + Dephospho-CoA (R03035, EC 2.7.7.3). Catalysed by pantetheine-phosphate adenylyltransferase: coaD (F7D14_16100).
(5) Dephospho-CoA => CoA. ATP + Dephospho-CoA <=> ADP + CoA (R00130, EC 2.7.1.24). Catalysed by dephospho-CoA kinase: F7D14_06035.

[Reaction sequence 4]
(1) Pimeloyl-[acyl-carrier protein] => 8-Amino-7-oxononanoate. Pimeloyl-[acyl-carrier protein] + L-Alanine <=> 8-Amino-7-oxononanoate + Acyl-carrier protein + CO2 (R10124, EC 2.3.1.47). Catalysed by 8-amino-7-oxononanoate synthase: F7D14_02770, F7D14_03050.
(2) New starting compound: Pimeloyl-CoA => 8-Amino-7-oxononanoate. Pimeloyl-CoA + L-Alanine <=> 8-Amino-7-oxononanoate + CoA + CO2 (R03210, EC 2.3.1.47). Catalysed by 8-amino-7-oxononanoate synthase: F7D14_02770, F7D14_03050.
(3) 8-Amino-7-oxononanoate => 7,8-Diaminononanoate. S-Adenosyl-L-methionine + 8-Amino-7-oxononanoate <=> S-Adenosyl-4-methylthio-2-oxobutanoate + 7,8-Diaminononanoate (R03231, EC 2.6.1.62). Catalysed by adenosylmethionine---8-amino-7-oxononanoate aminotransferase: F7D14_03040.
(4) 7,8-Diaminononanoate => Dethiobiotin. ATP + 7,8-Diaminononanoate + CO2 <=> ADP + Orthophosphate + Dethiobiotin (R03182, EC 6.3.3.3). Catalysed by dethiobiotin synthetase: bioD (F7D14_03045).
(5) Dethiobiotin => Biotin. Dethiobiotin + Sulfur donor + 2 S-Adenosyl-L-methionine + 2 e- + 2 H+ <=> Biotin + 2 L-Methionine + 2 5'-Deoxyadenosine (R01078, EC 2.8.1.6). Catalysed by biotin synthase: bioB (F7D14_03460).

[Reaction sequence 5]
(1) GTP => (8S)-3',8-Cyclo-7,8-dihydroguanosine 5'-triphosphate. GTP + S-Adenosyl-L-methionine + Reduced acceptor <=> (8S)-3',8-Cyclo-7,8-dihydroguanosine 5'-triphosphate + 5'-Deoxyadenosine + L-Methionine + Acceptor (R09394, EC 4.1.99.22). Catalysed by GTP 3',8-cyclase: moaA (F7D14_05790).
(2) (8S)-3',8-Cyclo-7,8-dihydroguanosine 5'-triphosphate => Precursor Z. (8S)-3',8-Cyclo-7,8-dihydroguanosine 5'-triphosphate + H2O <=> Precursor Z + Diphosphate (R11372, EC 4.6.1.17). Catalysed by cyclic pyranopterin monophosphate synthase: moaC (F7D14_16895).
(3) Precursor Z => Molybdopterin. Precursor Z + 2 Thiocarboxy-[sulfur-carrier protein] <=> Molybdopterin + 2 Sulfur-carrier protein (R09395, EC 2.8.1.12). Catalysed by molybdopterin synthase catalytic subunit: F7D14_16305.
(4) Molybdopterin => Adenylated molybdopterin. ATP + Molybdopterin <=> Diphosphate + Adenylated molybdopterin (R09726, EC 2.7.7.75). Catalysed by molybdopterin adenylyltransferase: F7D14_15465.
(5) Adenylated molybdopterin => Molybdoenzyme molybdenum cofactor. Adenylated molybdopterin + Molybdate <=> Molybdoenzyme molybdenum cofactor + AMP + H2O (R09735, EC 2.10.1.1). Catalysed by molybdopterin molybdotransferase: F7D14_16900.

[Reaction sequence 6]
(1) IMP => N6-(1,2-Dicarboxyethyl)-AMP. GTP + IMP + L-Aspartate <=> GDP + Orthophosphate + N6-(1,2-Dicarboxyethyl)-AMP (R01135, EC 6.3.4.4). Catalysed by adenylosuccinate synthase: F7D14_14005.
(2) N6-(1,2-Dicarboxyethyl)-AMP => AMP. N6-(1,2-Dicarboxyethyl)-AMP <=> Fumarate + AMP (R01083, EC 4.3.2.2). Catalysed by adenylosuccinate lyase: F7D14_02925.
(3) AMP => ADP. ATP + AMP <=> 2 ADP (R00127, EC 2.7.4.3). Catalysed by adenylate kinase: F7D14_09535.
(4) ADP => ATP. ATP + NDP <=> ADP + Nucleoside triphosphate (R00331, EC 2.7.4.6). Catalysed by nucleoside-diphosphate kinase: F7D14_16770.

[Reaction sequence 7]
(1) Tetrahydrofolate => 5,10-Methylenetetrahydrofolate. 5,10-Methylenetetrahydrofolate + Glycine + H2O <=> Tetrahydrofolate + L-Serine (R00945, EC 2.1.2.1). Catalysed by glycine hydroxymethyltransferase: F7D14_07765, F7D14_14935.
(2) 5,10-Methylenetetrahydrofolate <=> 5,10-Methenyltetrahydrofolate. 5,10-Methylenetetrahydrofolate + NADP+ <=> 5,10-Methenyltetrahydrofolate + NADPH (R01220, EC 1.5.1.5). Catalysed by methylenetetrahydrofolate/methylenetetrahydromethanopterin dehydrogenase (NADP+): F7D14_09150; methylenetetrahydrofolate dehydrogenase (NADP+) / methenyltetrahydrofolate cyclohydrolase: F7D14_08210.
(3) 5,10-Methenyltetrahydrofolate <=> 10-Formyltetrahydrofolate. 5,10-Methenyltetrahydrofolate + H2O <=> 10-Formyltetrahydrofolate + H+ (R01655, EC 3.5.4.9). Catalysed by methylenetetrahydrofolate dehydrogenase (NADP+) / methenyltetrahydrofolate cyclohydrolase: F7D14_08210; methenyltetrahydrofolate cyclohydrolase: F7D14_09155.
(4) 10-Formyltetrahydrofolate => Tetrahydrofolate. Tetrahydrofolate + Formate + ATP <=> ADP + Orthophosphate + 10-Formyltetrahydrofolate (R00943, EC 6.3.4.3). Catalysed by formate--tetrahydrofolate ligase: F7D14_09135.

[Reaction sequence 8]
(1) Octanoyl-[acp] => [Lipoyl-carrier protein E2]-N6-octanoyl-L-lysine. Octanoyl-[acp] + Lipoyl-carrier protein E2 <=> [Lipoyl-carrier protein E2]-N6-octanoyl-L-lysine + Acyl-carrier protein (R12427, EC 2.3.1.181). Catalysed by lipoyl(octanoyl) transferase: lipB (F7D14_00720).
(2) [Lipoyl-carrier protein E2]-N6-octanoyl-L-lysine => Enzyme N6-(dihydrolipoyl)lysine. [Lipoyl-carrier protein E2]-N6-octanoyl-L-lysine + [Fe-S] cluster scaffold protein carrying a [4Fe-4S]2+ cluster + 2 S-Adenosyl-L-methionine + 2 Reduced [2Fe-2S] ferredoxin + 8 H+ <=> Enzyme N6-(dihydrolipoyl)lysine + [Fe-S] cluster scaffold protein + 2 Hydrogen sulfide + 4 Fe2+ + 2 L-Methionine + 2 5'-Deoxyadenosine + 2 Oxidized [2Fe-2S] ferredoxin (R12423, EC 2.8.1.8). Catalysed by lipoyl synthase: lipA (F7D14_15690).
(3) From the substrate of step 1: Octanoyl-[acp] => [Glycine cleavage system H]-N6-octanoyl-L-lysine. Octanoyl-[acp] + Glycine cleavage system H <=> [Glycine cleavage system H]-N6-octanoyl-L-lysine + Acyl-carrier protein (R12428, EC 2.3.1.181). Catalysed by lipoyl(octanoyl) transferase: lipB.
(4) [Glycine cleavage system H]-N6-octanoyl-L-lysine => Dihydrolipoylprotein. [Glycine cleavage system H]-N6-octanoyl-L-lysine + [Fe-S] cluster scaffold protein carrying a [4Fe-4S]2+ cluster + 2 S-Adenosyl-L-methionine + 2 Reduced [2Fe-2S] ferredoxin + 8 H+ <=> Dihydrolipoylprotein + [Fe-S] cluster scaffold protein + 2 Hydrogen sulfide + 4 Fe2+ + 2 L-Methionine + 2 5'-Deoxyadenosine + 2 Oxidized [2Fe-2S] ferredoxin (R12424, EC 2.8.1.8). Catalysed by lipoyl synthase: lipA.

[Reaction sequence 9]
(1) L-Glutamate => gamma-L-Glutamyl-L-cysteine. ATP + L-Glutamate + L-Cysteine <=> ADP + Orthophosphate + gamma-L-Glutamyl-L-cysteine (R00894, EC 6.3.2.2). Catalysed by glutamate---cysteine ligase: F7D14_12460.
(2) gamma-L-Glutamyl-L-cysteine => Glutathione. ATP + gamma-L-Glutamyl-L-cysteine + Glycine <=> ADP + Orthophosphate + Glutathione (R00497, EC 6.3.2.3). Catalysed by glutathione synthase: gshB (F7D14_13250).

[Reaction sequence 10 (genes listed for only part of it)]
(1) Uroporphyrinogen III => Precorrin 2. 2 S-Adenosyl-L-methionine + Uroporphyrinogen III <=> 2 S-Adenosyl-L-homocysteine + Precorrin 2 (R03194, EC 2.1.1.107). Catalysed by uroporphyrin-III C-methyltransferase / precorrin-2 dehydrogenase / sirohydrochlorin ferrochelatase: cobA (F7D14_15490).
(2) Precorrin 2 => Sirohydrochlorin. Precorrin 2 + NAD+ <=> Sirohydrochlorin + NADH + H+ (R03947, EC 1.3.1.76). Catalysed by uroporphyrin-III C-methyltransferase / precorrin-2 dehydrogenase / sirohydrochlorin ferrochelatase: cobA.
(3) Sirohydrochlorin => Cobalt-sirohydrochlorin. Reaction R05807.
(4) Cobalt-sirohydrochlorin => Cobalt-factor III. Cobalt-sirohydrochlorin + S-Adenosyl-L-methionine <=> Cobalt-factor III + S-Adenosyl-L-homocysteine (R05808, EC 2.1.1.151). Catalysed by precorrin-2/cobalt-factor-2 C20-methyltransferase: F7D14_00520.
(5) Cobalt-factor III => Cobalt-precorrin 4. S-Adenosyl-L-methionine + Cobalt-factor III + Reduced acceptor <=> S-Adenosyl-L-homocysteine + Cobalt-precorrin 4 + Acceptor (R11580, EC 2.1.1.272). Catalysed by precorrin-3B C17-methyltransferase / cobalt-factor III methyltransferase: cobJ (F7D14_00525).
(6) Cobalt-precorrin 4 => Cobalt-precorrin 5A. Cobalt-precorrin 4 + S-Adenosyl-L-methionine <=> Cobalt-precorrin 5A + S-Adenosyl-L-homocysteine (R05810, EC 2.1.1.271). Catalysed by precorrin-4/cobalt-precorrin-4 C11-methyltransferase: cobM (F7D14_00540).
(7) Cobalt-precorrin 5A => Cobalt-precorrin 5B. Cobalt-precorrin 5A + H2O <=> Cobalt-precorrin 5B + Acetaldehyde (R07772, EC 3.7.1.12). Catalysed by cobalt-precorrin 5A hydrolase: F7D14_00535.
(8) Cobalt-precorrin 5B => Cobalt-precorrin 6. Cobalt-precorrin 5B + S-Adenosyl-L-methionine <=> Cobalt-precorrin 6 + S-Adenosyl-L-homocysteine (R07773, EC 2.1.1.195). Catalysed by cobalt-precorrin-5B (C1)-methyltransferase: F7D14_02315.
(9) Cobalt-precorrin 6 => Cobalt-dihydro-precorrin 6. Cobalt-precorrin 6 + NADH + H+ <=> Cobalt-dihydro-precorrin 6 + NAD+ (R05812, EC 1.3.1.106). Catalysed by precorrin-6A/cobalt-precorrin-6A reductase: F7D14_03015.
(10) Cobalt-dihydro-precorrin 6 => Cobalt-precorrin 7. Cobalt-dihydro-precorrin 6 + S-Adenosyl-L-methionine <=> Cobalt-precorrin 7 + S-Adenosyl-L-homocysteine + CO2 (R07774, EC 2.1.1.196). Catalysed by precorrin-6B C5,15-methyltransferase / cobalt-precorrin-6B C5,C15-methyltransferase: cbiE (F7D14_00530).
(11) Cobalt-precorrin 7 => Cobalt-precorrin 8. Cobalt-precorrin 7 + S-Adenosyl-L-methionine <=> Cobalt-precorrin 8 + S-Adenosyl-L-homocysteine (R07775, EC 2.1.1.289). Catalysed by precorrin-6B C5,15-methyltransferase / cobalt-precorrin-6B C5,C15-methyltransferase: cbiE.
(12) Cobalt-precorrin 8 <=> Cobyrinate (R05814, EC 5.4.99.60). Catalysed by precorrin-8X/cobalt-precorrin-8 methylmutase: F7D14_00515.
(13) Cobyrinate => Cob(II)yrinate a,c diamide. Cobyrinate + 2 L-Glutamine + 2 ATP + 2 H2O <=> Cob(II)yrinate a,c diamide + 2 L-Glutamate + 2 ADP + 2 Orthophosphate (R05815, EC 6.3.5.11). Catalysed by cobyrinic acid a,c-diamide synthase: F7D14_00545.

[Reaction sequence 11 (genes listed for only part of it)]
(1) Uroporphyrinogen III => Precorrin 2. Reaction R03194 (cobA), as in step 1 of reaction sequence 10.
(2) Precorrin 2 => Precorrin 3A. S-Adenosyl-L-methionine + Precorrin 2 <=> S-Adenosyl-L-homocysteine + Precorrin 3A + H+ (R03948, EC 2.1.1.130). Catalysed by precorrin-2/cobalt-factor-2 C20-methyltransferase: F7D14_00520.
(3) Precorrin 3A => Precorrin 3B. Precorrin 3A + Oxygen + NADH + H+ <=> Precorrin 3B + NAD+ + H2O (R05217, EC 1.14.13.83). Catalysed by precorrin-3B synthase: F7D14_00510.
(4) Precorrin 3B => Precorrin 4. S-Adenosyl-L-methionine + Precorrin 3B <=> S-Adenosyl-L-homocysteine + Precorrin 4 (R05180, EC 2.1.1.131). Catalysed by precorrin-3B C17-methyltransferase / cobalt-factor III methyltransferase: cobJ.
(5) Precorrin 4 => Precorrin 5. S-Adenosyl-L-methionine + Precorrin 4 <=> S-Adenosyl-L-homocysteine + Precorrin 5 (R05181, EC 2.1.1.133). Catalysed by precorrin-4/cobalt-precorrin-4 C11-methyltransferase: cobM.
(6) Precorrin 5 => Precorrin 6X. Reaction R05219.
(7) Precorrin 6X => Precorrin 6Y. Precorrin 6Y + NADP+ <=> Precorrin 6X + NADPH + H+ (R05150, EC 1.3.1.54). Catalysed by precorrin-6A/cobalt-precorrin-6A reductase: F7D14_03015.
(8) Precorrin 6Y => Precorrin 8X. 2 S-Adenosyl-L-methionine + Precorrin 6Y <=> 2 S-Adenosyl-L-homocysteine + Precorrin 8X + CO2 (R05149, EC 2.1.1.132). Catalysed by precorrin-6B C5,15-methyltransferase / cobalt-precorrin-6B C5,C15-methyltransferase: cbiE.
(9) Precorrin 8X <=> Hydrogenobyrinate (R05177, EC 5.4.99.61). Catalysed by precorrin-8X/cobalt-precorrin-8 methylmutase: F7D14_00515.
(10) Hydrogenobyrinate => Hydrogenobyrinate a,c diamide. Hydrogenobyrinate + 2 L-Glutamine + 2 ATP + 2 H2O <=> Hydrogenobyrinate a,c diamide + 2 Orthophosphate + 2 L-Glutamate + 2 ADP (R05224, EC 6.3.5.9). Catalysed by cobyrinic acid a,c-diamide synthase: F7D14_00545.
(11) Hydrogenobyrinate a,c diamide => Cob(II)yrinate a,c diamide. Hydrogenobyrinate a,c diamide + Cobalt ion + ATP + H2O <=> Cob(II)yrinate a,c diamide + Orthophosphate + ADP + H+ (R05227, EC 6.6.1.2). Catalysed by cobaltochelatase CobN: cobN (F7D14_00505); cobaltochelatase CobS: cobS (F7D14_05715); cobaltochelatase CobT: cobT (F7D14_05125).

[Reaction sequence 12 (genes listed for only part of it)]
(1) L-Glutamate => L-Glutamyl-tRNA(Glu). tRNA(Glu) + L-Glutamate + ATP <=> L-Glutamyl-tRNA(Glu) + Diphosphate + AMP (R05578, EC 6.1.1.17). Catalysed by glutamyl-tRNA synthetase: F7D14_10285, F7D14_19240.
(2) L-Glutamyl-tRNA(Glu) => (S)-4-Amino-5-oxopentanoate. Reaction R04109.
(3) (S)-4-Amino-5-oxopentanoate => 5-Aminolevulinate. Reaction R02272.
(4) 5-Aminolevulinate => Porphobilinogen. 2 5-Aminolevulinate <=> Porphobilinogen + 2 H2O (R00036, EC 4.2.1.24). Catalysed by porphobilinogen synthase: hemB (F7D14_16555).
(5) Porphobilinogen => Hydroxymethylbilane. 4 Porphobilinogen + H2O <=> Hydroxymethylbilane + 4 Ammonia (R00084, EC 2.5.1.61). Catalysed by hydroxymethylbilane synthase: hemC (F7D14_15505).
(6) Hydroxymethylbilane => Uroporphyrinogen III. Hydroxymethylbilane <=> Uroporphyrinogen III + H2O (R03165, EC 4.2.1.75). Catalysed by uroporphyrinogen-III synthase: F7D14_15500.
(7) Uroporphyrinogen III => Coproporphyrinogen III. Uroporphyrinogen III <=> Coproporphyrinogen III + 4 CO2 (R03197, EC 4.1.1.37). Catalysed by uroporphyrinogen decarboxylase: F7D14_06025.
(8) Coproporphyrinogen III => Protoporphyrinogen IX. Coproporphyrinogen III + Oxygen <=> Protoporphyrinogen IX + 2 CO2 + 2 H2O (R03220, EC 1.3.3.3). Catalysed by coproporphyrinogen III oxidase: hemF (F7D14_14730). Alternatively: Coproporphyrinogen III + 2 S-Adenosyl-L-methionine <=> Protoporphyrinogen IX + 2 CO2 + 2 L-Methionine + 2 5'-Deoxyadenosine (R06895, EC 1.3.98.3). Catalysed by oxygen-independent coproporphyrinogen III oxidase: hemN (F7D14_18935).
(9) Protoporphyrinogen IX => Protoporphyrin. Protoporphyrinogen IX + 3 Acceptor <=> Protoporphyrin + 3 Reduced acceptor (R12605, EC 1.3.99.-). Catalysed by protoporphyrinogen IX oxidase: hemJ (F7D14_06020).
(10) Protoporphyrin => Heme. Protoporphyrin + Fe2+ <=> Heme + 2 H+ (R00310, EC 4.98.1.1). Catalysed by protoporphyrin/coproporphyrin ferrochelatase: F7D14_09315.

[Reaction sequence 13 (genes listed for only part of it)]
(1) Cob(II)yrinate a,c diamide => Adenosyl cobyrinate a,c diamide. 2 ATP + 2 Cob(II)yrinate a,c diamide + [Reduced NADPH---hemoprotein reductase] <=> 2 Triphosphate + 2 Adenosyl cobyrinate a,c diamide + [Oxidized NADPH---hemoprotein reductase] (R12184, EC 2.5.1.17). Catalysed by cob(I)alamin adenosyltransferase: F7D14_04985; cob(I)alamin adenosyltransferase: cobO (F7D14_00485).
(2) Adenosyl cobyrinate a,c diamide => Adenosyl cobyrinate hexaamide. Adenosyl cobyrinate a,c diamide + 4 L-Glutamine + 4 ATP + 4 H2O <=> Adenosyl cobyrinate hexaamide + 4 L-Glutamate + 4 Orthophosphate + 4 ADP (R05225, EC 6.3.5.10). Catalysed by adenosylcobyric acid synthase: F7D14_03010.
(3) Adenosyl cobyrinate hexaamide => Adenosyl cobinamide. ATP + Adenosyl cobyrinate hexaamide + (R)-1-Aminopropan-2-ol <=> ADP + Orthophosphate + Adenosyl cobinamide (R07302, EC 6.3.1.10). Catalysed by adenosylcobinamide-phosphate synthase: cobD (F7D14_02325).
(4) Adenosyl cobinamide => Adenosyl cobinamide phosphate. Adenosyl cobinamide + ATP <=> Adenosyl cobinamide phosphate + ADP (R05221, EC 2.7.1.156). Catalysed by adenosylcobinamide kinase / adenosylcobinamide-phosphate guanylyltransferase: cobU (F7D14_02310). Alternatively: Adenosyl cobinamide + GTP <=> Adenosyl cobinamide phosphate + GDP (R06558, EC 2.7.1.156). Catalysed by adenosylcobinamide kinase / adenosylcobinamide-phosphate guanylyltransferase: cobU.
- Alternative to steps 3-4: Adenosyl cobyrinate hexaamide => Adenosyl cobinamide phosphate. Adenosyl cobyrinate hexaamide + D-1-Aminopropan-2-ol O-phosphate + ATP <=> Adenosyl cobinamide phosphate + ADP + Orthophosphate (R06529, EC 6.3.1.10). Catalysed by adenosylcobinamide-phosphate synthase: cobD.
(5) Adenosyl cobinamide phosphate => Adenosine-GDP-cobinamide. Adenosyl cobinamide phosphate + GTP <=> Adenosine-GDP-cobinamide + Diphosphate (R05222, EC 2.7.7.62). Catalysed by adenosylcobinamide kinase / adenosylcobinamide-phosphate guanylyltransferase: cobU.
(6) New starting compound: Dimethylbenzimidazole => N1-(5-Phospho-alpha-D-ribosyl)-5,6-dimethylbenzimidazole. Nicotinate D-ribonucleotide + Dimethylbenzimidazole <=> Nicotinate + N1-(5-Phospho-alpha-D-ribosyl)-5,6-dimethylbenzimidazole + H+ (R04148, EC 2.4.2.21). Catalysed by nicotinate-nucleotide--dimethylbenzimidazole phosphoribosyltransferase: cobT (F7D14_19015).
(7) N1-(5-Phospho-alpha-D-ribosyl)-5,6-dimethylbenzimidazole => alpha-Ribazole. Reaction R04594.
(8) Adenosine-GDP-cobinamide + alpha-Ribazole => Cobamide coenzyme. Cobamide coenzyme + GMP <=> Adenosine-GDP-cobinamide + alpha-Ribazole (R05223, EC 2.7.8.26). Catalysed by adenosylcobinamide-GDP ribazoletransferase: cobS (F7D14_14245).

[Reaction sequence 14 (genes listed for only part of it)]
(1) GTP => 2,5-Diamino-6-(5-phospho-D-ribosylamino)pyrimidin-4(3H)-one. GTP + 4 H2O <=> Formate + 2,5-Diamino-6-(5-phospho-D-ribosylamino)pyrimidin-4(3H)-one + 2 Orthophosphate (R00425, EC 3.5.4.25). Catalysed by 3,4-dihydroxy 2-butanone 4-phosphate synthase / GTP cyclohydrolase II: ribB (F7D14_13185).
(2) 2,5-Diamino-6-(5-phospho-D-ribosylamino)pyrimidin-4(3H)-one => 5-Amino-6-(5'-phosphoribosylamino)uracil. 2,5-Diamino-6-(5-phospho-D-ribosylamino)pyrimidin-4(3H)-one + H2O <=> 5-Amino-6-(5'-phosphoribosylamino)uracil + Ammonia (R03459, EC 3.5.4.26). Catalysed by diaminohydroxyphosphoribosylaminopyrimidine deaminase / 5-amino-6-(5-phosphoribosylamino)uracil reductase: ribD (F7D14_14945).
(3) 5-Amino-6-(5'-phosphoribosylamino)uracil => 5-Amino-6-(5'-phospho-D-ribitylamino)uracil. 5-Amino-6-(5'-phospho-D-ribitylamino)uracil + NADP+ <=> 5-Amino-6-(5'-phosphoribosylamino)uracil + NADPH + H+ (R03458, EC 1.1.1.193). Catalysed by diaminohydroxyphosphoribosylaminopyrimidine deaminase / 5-amino-6-(5-phosphoribosylamino)uracil reductase: ribD.
(4) 5-Amino-6-(5'-phospho-D-ribitylamino)uracil => 5-Amino-6-(1-D-ribitylamino)uracil. Reaction R07280.
(5) New starting compound: D-Ribulose 5-phosphate => L-3,4-Dihydroxybutan-2-one 4-phosphate. D-Ribulose 5-phosphate <=> L-3,4-Dihydroxybutan-2-one 4-phosphate + Formate (R07281, EC 4.1.99.12). Catalysed by 3,4-dihydroxy 2-butanone 4-phosphate synthase / GTP cyclohydrolase II: ribB.
(6) 5-Amino-6-(1-D-ribitylamino)uracil + L-3,4-Dihydroxybutan-2-one 4-phosphate => 6,7-Dimethyl-8-(D-ribityl)lumazine. 5-Amino-6-(1-D-ribitylamino)uracil + L-3,4-Dihydroxybutan-2-one 4-phosphate <=> 6,7-Dimethyl-8-(D-ribityl)lumazine + 2 H2O + Orthophosphate (R04457, EC 2.5.1.78). Catalysed by 6,7-dimethyl-8-ribityllumazine synthase: F7D14_14955.

The pathway described above: Biosynthesis of cofactors - Methylocystis parvus
KEGG pathway mpar01240
Class: Pathway map
